# Phenylalanine, tyrosine and tryptophan biosynthesis - Halobacterium sp. GSL-19
KEGG pathway hags00400
Organism: Halobacterium sp. GSL-19 (Prokaryotes > Archaea > Methanobacteriota > Halobacterium)
The steps and any description are KEGG's general ones. This genome's genes are matched to them by orthology.
Class: Metabolism > Amino acid metabolism

## Tryptophan biosynthesis, chorismate => tryptophan (module M00023, complete in this genome)
1) Chorismate => Anthranilate. Chorismate + Ammonia <=> Anthranilate + Pyruvate + H2O (R00985, EC 4.1.3.27). Catalysed by anthranilate synthase component I: pabB (JT689_02910), trpE (JT689_07985); anthranilate synthase component II: JT689_02915, JT689_07980. Alternatively: Chorismate + L-Glutamine <=> Anthranilate + Pyruvate + L-Glutamate (R00986, EC 4.1.3.27). Catalysed by anthranilate synthase component I: pabB, trpE; anthranilate synthase component II: JT689_02915, JT689_07980.
2) Anthranilate <=> N-(5-Phospho-D-ribosyl)anthranilate. N-(5-Phospho-D-ribosyl)anthranilate + Diphosphate <=> Anthranilate + 5-Phospho-alpha-D-ribose 1-diphosphate (R01073, EC 2.4.2.18). Catalysed by anthranilate phosphoribosyltransferase: trpD (JT689_07995), JT689_09030.
3) N-(5-Phospho-D-ribosyl)anthranilate <=> 1-(2-Carboxyphenylamino)-1-deoxy-D-ribulose 5-phosphate (R03509, EC 5.3.1.24). Catalysed by phosphoribosylanthranilate isomerase: JT689_07990.
4) 1-(2-Carboxyphenylamino)-1-deoxy-D-ribulose 5-phosphate <=> Indoleglycerol phosphate. 1-(2-Carboxyphenylamino)-1-deoxy-D-ribulose 5-phosphate <=> Indoleglycerol phosphate + CO2 + H2O (R03508, EC 4.1.1.48). Catalysed by indole-3-glycerol phosphate synthase: JT689_02620.
5) Indoleglycerol phosphate <=> L-Tryptophan. L-Serine + Indoleglycerol phosphate <=> L-Tryptophan + D-Glyceraldehyde 3-phosphate + H2O (R02722, EC 4.2.1.20). Catalysed by tryptophan synthase alpha chain: JT689_02630; tryptophan synthase beta chain: trpB (JT689_02625).

## Shikimate pathway, phosphoenolpyruvate + erythrose-4P => chorismate (module M00022, partly present)
1) Phosphoenolpyruvate + D-Erythrose 4-phosphate => 2-Dehydro-3-deoxy-D-arabino-heptonate 7-phosphate. Reaction R01826. No gene is listed for this step.
2) 2-Dehydro-3-deoxy-D-arabino-heptonate 7-phosphate => 3-Dehydroquinate. Reaction R03083. No gene is listed for this step.
3) 3-Dehydroquinate <=> 3-Dehydroshikimate. 3-Dehydroquinate <=> 3-Dehydroshikimate + H2O (R03084, EC 4.2.1.10). Catalysed by 3-dehydroquinate dehydratase I: JT689_02655.
4) 3-Dehydroshikimate <=> Shikimate. Shikimate + NADP+ <=> 3-Dehydroshikimate + NADPH + H+ (R02413, EC 1.1.1.25). Catalysed by shikimate dehydrogenase: JT689_02900.
5) Shikimate => Shikimate 3-phosphate. ATP + Shikimate <=> ADP + Shikimate 3-phosphate (R02412, EC 2.7.1.71). Catalysed by shikimate kinase: JT689_06410.
6) Shikimate 3-phosphate <=> 5-O-(1-Carboxyvinyl)-3-phosphoshikimate. Phosphoenolpyruvate + Shikimate 3-phosphate <=> Orthophosphate + 5-O-(1-Carboxyvinyl)-3-phosphoshikimate (R03460, EC 2.5.1.19). Catalysed by 3-phosphoshikimate 1-carboxyvinyltransferase: aroA (JT689_06355).
7) 5-O-(1-Carboxyvinyl)-3-phosphoshikimate => Chorismate. 5-O-(1-Carboxyvinyl)-3-phosphoshikimate <=> Chorismate + Orthophosphate (R01714, EC 4.2.3.5). Catalysed by chorismate synthase: aroC (JT689_06335).

## Phenylalanine biosynthesis, chorismate => phenylpyruvate => phenylalanine (module M00024, partly present)
1) Chorismate <=> Prephenate (R01715, EC 5.4.99.5). Catalysed by chorismate mutase: JT689_06405.
2) Prephenate => Phenylpyruvate. Prephenate <=> Phenylpyruvate + H2O + CO2 (R01373, EC 4.2.1.51). Catalysed by prephenate dehydratase: pheA (JT689_10315).
3) Phenylpyruvate <=> L-Phenylalanine. L-Phenylalanine + 2-Oxoglutarate <=> Phenylpyruvate + L-Glutamate (R00694, EC 2.6.1.1, 2.6.1.9). Catalysed by aspartate aminotransferase: JT689_03375, JT689_03900; histidinol-phosphate aminotransferase: JT689_05475.

## Tyrosine biosynthesis, chorismate => HPP => tyrosine (module M00025, partly present)
1) Chorismate <=> Prephenate. Reaction R01715 (JT689_06405), as in step 1 of module M00024.
2) Prephenate <=> 3-(4-Hydroxyphenyl)pyruvate. Prephenate + NAD+ <=> 3-(4-Hydroxyphenyl)pyruvate + CO2 + NADH + H+ (R01728, EC 1.3.1.12). Catalysed by prephenate dehydrogenase: JT689_06370.
3) 3-(4-Hydroxyphenyl)pyruvate <=> L-Tyrosine. L-Tyrosine + 2-Oxoglutarate <=> 3-(4-Hydroxyphenyl)pyruvate + L-Glutamate (R00734, EC 2.6.1.1, 2.6.1.9). Catalysed by aspartate aminotransferase: JT689_03375, JT689_03900; histidinol-phosphate aminotransferase: JT689_05475.

## Further reactions
* L-Arogenate => L-Phenylalanine. L-Arogenate <=> L-Phenylalanine + H2O + CO2 (R00691, EC 4.2.1.51). Catalysed by prephenate dehydratase: pheA.
* Indoleglycerol phosphate <=> Indole. Indoleglycerol phosphate <=> Indole + D-Glyceraldehyde 3-phosphate (R02340, EC 4.2.1.20). Catalysed by tryptophan synthase alpha chain: JT689_02630; tryptophan synthase beta chain: trpB.
* Indole => L-Tryptophan. L-Serine + Indole <=> L-Tryptophan + H2O (R00674, EC 4.2.1.20). Catalysed by tryptophan synthase alpha chain: JT689_02630; tryptophan synthase beta chain: trpB.
* 6-Deoxy-5-ketofructose 1-phosphate + L-Aspartate 4-semialdehyde => 2-Amino-3,7-dideoxy-D-threo-hept-6-ulosonic acid. L-Aspartate 4-semialdehyde + 6-Deoxy-5-ketofructose 1-phosphate <=> 2-Amino-3,7-dideoxy-D-threo-hept-6-ulosonic acid + Hydroxypyruvaldehyde phosphate (R08568, EC 2.2.1.10). Catalysed by fructose-bisphosphate aldolase / 2-amino-3,7-dideoxy-D-threo-hept-6-ulosonate synthase: JT689_02635.
* 2-Amino-3,7-dideoxy-D-threo-hept-6-ulosonic acid => 3-Dehydroquinate. 2-Amino-3,7-dideoxy-D-threo-hept-6-ulosonic acid + H2O + NAD+ <=> 3-Dehydroquinate + Ammonia + NADH + H+ (R08569, EC 1.4.1.24). Catalysed by 3-dehydroquinate synthase II: JT689_02645.

## Modules complete in this genome
* Tryptophan biosynthesis, chorismate => tryptophan (M00023)
